A KEGG organism pathway
Organism: Curtobacterium flaccumfaciens AGQB46 (Prokaryotes > Bacteria > Actinomycetota > Curtobacterium)
The steps and any description are KEGG's general ones. This genome's genes are matched to them by orthology.
Only part of this genome's gene assignments is listed here.

Reactions:
  L-Glutamate => L-Glutamyl 5-phosphate. ATP + L-Glutamate <=> ADP + L-Glutamyl 5-phosphate (R00239, EC 2.7.2.11). Catalysed by glutamate 5-kinase: proB (OE229_08170).

This pathway is Carbapenem biosynthesis - Curtobacterium flaccumfaciens AGQB46.
KEGG pathway cpoi00332
Class: Metabolism > Biosynthesis of other secondary metabolites
